Phosphatidylcholine Biosynthesis PC(16:0/20:4(5Z,8Z,11Z,14Z)) (SMP0070080, PW071096)

Organism: Mus musculus
Category: Metabolite Pathway / Metabolic

Summary:
Phosphatidylcholines (PC) are a class of phospholipids that incorporate a phosphocholine headgroup into a diacylglycerol backbone. They are the most abundant phospholipid in eukaryotic cell membranes and has both structural and signalling roles. In eukaryotes, there exist two phosphatidylcholine biosynthesis pathways: the Kennedy pathway and the methylation pathway. The Kennedy pathway begins with the direct phosphorylation of free choline into phosphocholine followed by conversion into CDP-choline and subsequently phosphatidylcholine. It is the major synthesis route in animals. The methylation pathway involves the 3 successive methylations of phosphatidylethanolamine to form phosphatidylcholine. The first reaction of the Kennedy pathway involves the cytosol-localized enzyme choline/ethanolamine kinase catalyzing the conversion of choline into phosphocholine. Second, choline-phosphate cytidylyltransferase, localized to the endoplasmic reticulum membrane, catalyzes the conversion of phosphocholine to CDP-choline. Last, choline/ethanolaminephosphotransferase catalyzes phosphatidylcholine biosynthesis from CDP-choline. It requires either magnesium or manganese ions as cofactors. A parallel Kennedy pathway forms phosphatidylethanolamine from ethanolamine - the only difference being a different enzyme, ethanolamine-phosphate cytidylyltransferase, catalyzing the second step. Phosphatidylethanolamine is also synthesized from phosphatidylserine in the mitochondrial membrane by phosphatidylserine decarboxylase. Phosphatidylethanolamine funnels into the methylation pathway in which phosphatidylethanolamine N-methyltransferase (PEMT) then catalyzes three sequential N-methylation steps to convert phosphatidylethanolamine to phosphatidylcholine. PEMT uses S-adenosyl-L-methionine as a methyl donor.

Steps:
1. PS(16:0/20:4(5Z,8Z,11Z,14Z)) => PE(16:0/20:4(5Z,8Z,11Z,14Z)) + Carbon dioxide; enzyme: Phosphatidylserine decarboxylase proenzyme, mitochondrial (Pisd)
2. Transport: PE(16:0/20:4(5Z,8Z,11Z,14Z)) [Endoplasmic Reticulum Membrane] => PE(16:0/20:4(5Z,8Z,11Z,14Z)) [Mitochondrial membrane]
3. Transport: PE(16:0/20:4(5Z,8Z,11Z,14Z)) [Mitochondrial Inner Membrane] => PE(16:0/20:4(5Z,8Z,11Z,14Z)) [Mitochondrial membrane]
4. PE(16:0/20:4(5Z,8Z,11Z,14Z)) + S-Adenosylmethionine => S-Adenosylhomocysteine + PE-NMe(16:0/20:4(5Z,8Z,11Z,14Z)); enzyme: Phosphatidylethanolamine N-methyltransferase (Pemt)
5. PE-NMe(16:0/20:4(5Z,8Z,11Z,14Z)) + S-Adenosylmethionine => S-Adenosylhomocysteine + PE-NMe2(16:0/20:4(5Z,8Z,11Z,14Z)); enzyme: Phosphatidylethanolamine N-methyltransferase (Pemt); EC 2.1.1.71
6. PE-NMe2(16:0/20:4(5Z,8Z,11Z,14Z)) + S-Adenosylmethionine => S-Adenosylhomocysteine + PC(16:0/20:4(5Z,8Z,11Z,14Z)); enzyme: Phosphatidylethanolamine N-methyltransferase (Pemt); EC 2.1.1.71
7. Transport: PC(16:0/20:4(5Z,8Z,11Z,14Z)) [Endoplasmic Reticulum Membrane] => PC(16:0/20:4(5Z,8Z,11Z,14Z)) [Mitochondrial membrane]
8. Ethanolamine + Adenosine triphosphate => Adenosine diphosphate + Hydrogen Ion + O-Phosphoethanolamine; enzyme: Choline kinase alpha (Chka); EC 2.7.1.82
9. Cytidine triphosphate + O-Phosphoethanolamine => CDP-Ethanolamine + Pyrophosphate; enzyme: Ethanolamine-phosphate cytidylyltransferase (Pcyt2); EC 2.7.7.14
10. CDP-Ethanolamine + DG(16:0/20:4(5Z,8Z,11Z,14Z)/0:0) => Cytidine monophosphate + PE(16:0/20:4(5Z,8Z,11Z,14Z)); enzyme: Choline/ethanolaminephosphotransferase 1 (Cept1)
11. Choline + Adenosine triphosphate => Adenosine diphosphate + Phosphorylcholine; enzyme: Choline kinase alpha (Chka)
12. Cytidine triphosphate + Phosphorylcholine => CDP-Choline + Pyrophosphate; enzyme: Choline-phosphate cytidylyltransferase A (Pcyt1a); EC 2.7.7.15
13. DG(16:0/20:4(5Z,8Z,11Z,14Z)/0:0) + CDP-Choline => Cytidine monophosphate + Hydrogen Ion + PC(16:0/20:4(5Z,8Z,11Z,14Z)); enzyme: Choline/ethanolaminephosphotransferase 1 (Cept1)

Proteins:
Choline-phosphate cytidylyltransferase A (Pcyt1a, P49586); Ethanolamine-phosphate cytidylyltransferase (Pcyt2, Q922E4); Choline kinase alpha (Chka, O54804); Choline/ethanolaminephosphotransferase 1 (Cept1, Q8BGS7); Phosphatidylethanolamine N-methyltransferase (Pemt, Q61907); Phosphatidylserine decarboxylase proenzyme, mitochondrial (Pisd, Q8BSF4)

Metabolites:
Adenosine diphosphate; Adenosine triphosphate; CDP-Choline; CDP-Ethanolamine; Carbon dioxide; Choline; Cytidine monophosphate; Cytidine triphosphate; DG(16:0/20:4(5Z,8Z,11Z,14Z)/0:0); Ethanolamine; Hydrogen Ion; O-Phosphoethanolamine; PC(16:0/20:4(5Z,8Z,11Z,14Z)); PE(16:0/20:4(5Z,8Z,11Z,14Z)); PE-NMe(16:0/20:4(5Z,8Z,11Z,14Z)); PE-NMe2(16:0/20:4(5Z,8Z,11Z,14Z)); PS(16:0/20:4(5Z,8Z,11Z,14Z)); Phosphorylcholine; Pyrophosphate; S-Adenosylhomocysteine; S-Adenosylmethionine

References:
PMID 15489334, PMID 21183079, PMID 19468303, PMID 15161093, PMID 12693553